Path2Models BMID000000141940: Purine metabolism
Organism: Clostridium botulinum A str. ATCC 3502
98 reactions and 109 genes.
The model assigns no subsystems; reactions are grouped by the KEGG pathway of their KEGG reaction, so a group may be only a fragment of its pathway. Arrows are two-way because the pipeline did not curate directions.

reaction | equation | compartment | EC | gene rule | PMID
ATP:pyruvate 2-O-phosphotransferase | pyruvate + ATP <=> H(+) + ADP + phosphoenolpyruvate | intracellular | 2.7.1.40 | pyk [CBO3372] or CBO_RS12650 [CBO2582] or MetaCyc_GJ72_3500_MONOMER | -
GTP:pyruvate 2-O-phosphotransferase | H(+) + pyruvate + GTP <=> H(+) + GDP(2-) + phosphoenolpyruvate | intracellular | 2.7.1.40 | pyk [CBO3372] | -
2'-Deoxyguanosine 5'-diphosphate:oxidized-thioredoxin 2'-oxidoreductase | thioredoxin + GDP(2-) <=> thioredoxin disulfide + H2O + dGDP | intracellular | 1.17.4.1 | CBO_RS13795 [CBO2813] or CBO_RS13800 [CBO2814] | -
ATP:dGMP phosphotransferase | dGDP + ADP <=> ATP + dGMP(2-) | intracellular | 2.7.4.12, 2.7.4.8 | gmk [CBO2513] | -
2'-Deoxyguanosine 5'-monophosphate phosphohydrolase | H2O + dGMP(2-) <=> 2'-deoxyguanosine + phosphate | intracellular | 3.1.3.2, 3.1.3.31, 3.1.3.5, 3.1.3.6, 3.6.1.11 | surE [CBO0233] | -
Deoxyguanosine:orthophosphate ribosyltransferase | guanine + 2-deoxy-alpha-D-ribose 1-phosphate(2-) <=> 2'-deoxyguanosine + phosphate | intracellular | 2.4.2.1, 2.4.2.4 | CBO_RS09135 [CBO1864] or MetaCyc_GJ72_1925_MONOMER | -
dGTP triphosphohydrolase | H2O + dGTP(3-) <=> H(+) + triphosphate(4-) + 2'-deoxyguanosine | intracellular | 3.1.5.1 | CBO_RS14410 [CBO2940] | -
ATP:deoxyguanosine 5'-phosphotransferase | H(+) + dGMP(2-) + ADP <=> ATP + 2'-deoxyguanosine | intracellular | 2.7.1.113, 2.7.1.74 | surE [CBO0233] | -
2'-Deoxyguanosine 5'-triphosphate diphosphohydrolase | H2O + dGTP(3-) <=> H(+) + diphosphate(3-) + dGMP(2-) | intracellular | 3.5.4.25, 3.6.1.-, 3.6.1.19, 3.6.1.23, 3.6.1.55, 3.6.1.56 | CBO_RS16135 [CBO3261] | -
5-phosphoribosylamine:diphosphate phospho-alpha-D-ribosyltransferase (glutamate-amidating) | H2O + L-glutamine zwitterion + 5-phosphoribosyl diphosphate <=> diphosphate(3-) + 5-phosphonato-D-ribosylaminium(1-) + L-glutamate | intracellular | 2.4.2.14 | purF [CBO2876] or purF [CBO2913] or MetaCyc_GJ72_2968_MONOMER | -
Xanthosine-5'-phosphate:L-glutamine amido-ligase (AMP-forming) | H2O + 5'-xanthylate(2-) + ATP + L-glutamine zwitterion <=> 2 H(+) + diphosphate(3-) + GMP(3-) + AMP + L-glutamate | intracellular | 6.3.4.1, 6.3.5.2 | guaA [CBO3295] or MetaCyc_GJ72_3418_MONOMER | -
5'-Phosphoribosylformylglycinamide:L-glutamine amido-ligase (ADP-forming) | H2O + ATP + L-glutamine zwitterion + N(2)-formyl-N(1)-(5-phospho-D-ribosyl)glycinamide(2-) <=> H(+) + 2-(Formamido)-N1-(5-prime-phosphoribosyl)acetamidine + ADP + L-glutamate + phosphate | intracellular | 6.3.5.3 | CBO_RS12640 [CBO2580] or MetaCyc_GJ72_2662_MONOMER | -
2-(Formamido)-N1-(5-phosphoribosyl)acetamidine cyclo-ligase (ADP-forming) | H(+) + ATP + 2-(Formamido)-N1-(5-prime-phosphoribosyl)acetamidine <=> H(+) + 5-amino-1-(5-phosphonato-D-ribosyl)imidazol-3-ium + ADP + phosphate | intracellular | 6.3.3.1 | purM [CBO2875] or MetaCyc_GJ72_2967_MONOMER | -
1-(5-phospho-D-ribosyl)-5-amino-4-imidazolecarboxylate carboxy-lyase | 2 H(+) + 5-amino-1-(5-phosphonato-D-ribosyl)imidazole-4-carboxylate <=> CO(2) + 5-amino-1-(5-phosphonato-D-ribosyl)imidazol-3-ium | intracellular | 4.1.1.21 | MetaCyc_GJ72_2969_MONOMER | -
5-amino-1-(5-phospho-D-ribosyl)imidazole:carbon-dioxide ligase (ADP-forming) | 2 H(+) + 5-carboxylatoamino-1-(5-O-phosphonato-D-ribosyl)imidazole(3-) + ADP + phosphate <=> ATP + 5-amino-1-(5-phosphonato-D-ribosyl)imidazol-3-ium + bicarbonate | intracellular | 6.3.4.18 | - | -
ATP:carbamate phosphotransferase | 2 H(+) + carbamoyl phosphate(2-) + ADP <=> CO(2) + NH4(+) + ATP | intracellular | 2.7.2.2 | arcC [CBO2594] or MetaCyc_GJ72_2676_MONOMER | -
R04732 | H(+) + CO(2) + 4-aminoimidazole <=> H(+) + 5-Amino-4-imidazole carboxylate | intracellular | 4.1.1.- | - | -
R04857 | H(+) + H(+) + H2O + 4-ureido-5-imidazole carboxylate <=> CO(2) + NH4(+) + 5-Amino-4-imidazole carboxylate | intracellular | 3.5.3.- | - | -
Deoxyadenosine aminohydrolase | H(+) + H2O + 2'-deoxyadenosine <=> NH4(+) + 2'-deoxyinosine | intracellular | 3.5.4.17, 3.5.4.4 | add [CBO0991] or MetaCyc_GJ72_1055_MONOMER | -
Deoxyinosine:orthophosphate ribosyltransferase | hypoxanthine + 2-deoxy-alpha-D-ribose 1-phosphate(2-) <=> phosphate + 2'-deoxyinosine | intracellular | 2.4.2.1, 2.4.2.4 | CBO_RS09135 [CBO1864] or MetaCyc_GJ72_1925_MONOMER | -
Adenosine aminohydrolase | H(+) + H2O + adenosine <=> NH4(+) + inosine | intracellular | 3.5.4.4 | add [CBO0991] or MetaCyc_GJ72_1055_MONOMER | -
Inosine 5'-monophosphate phosphohydrolase | inosine + phosphate <=> IMP(2-) + H2O | intracellular | 3.1.3.1, 3.1.3.31, 3.1.3.5 | surE [CBO0233] | -
IMP:L-aspartate ligase (GDP-forming) | H(+) + IMP(2-) + L-aspartate(1-) + GTP <=> 2 H(+) + GDP(2-) + N(6)-(1,2-dicarboxylatoethyl)-AMP(4-) + phosphate | intracellular | 6.3.4.4 | CBO_RS18025 [CBO3616] or MetaCyc_GJ72_3775_MONOMER | -
N6-(1,2-dicarboxyethyl)AMP AMP-lyase (fumarate-forming) | AMP + fumarate(2-) <=> N(6)-(1,2-dicarboxylatoethyl)-AMP(4-) | intracellular | 4.3.2.2 | purB [CBO2396] or MetaCyc_GJ72_2465_MONOMER | -
ATP:GMP phosphotransferase | H(+) + GMP(3-) + ATP <=> GDP(2-) + ADP | intracellular | 2.7.4.8 | gmk [CBO2513] or MetaCyc_GJ72_2588_MONOMER | -
polyribonucleotide:phosphate guanylyltransferase | A 3'-phosphopolynucleotide + phosphate <=> GDP(2-) + A 3'-phosphopolynucleotide | intracellular | 2.7.7.8 | CBO_RS11790 [CBO2413] | -
polyribonucleotide:phosphate adenylyltransferase | A 3'-phosphopolynucleotide + phosphate <=> A 3'-phosphopolynucleotide + ADP | intracellular | 2.7.7.8 | CBO_RS11790 [CBO2413] | -
ATP:polynucleotide adenylyltransferase | ATP + A 3'-phosphopolynucleotide <=> diphosphate(3-) + A 3'-phosphopolynucleotide | intracellular | 2.7.7.19, 2.7.7.48, 2.7.7.6 | rpoZ [CBO2512A] or CBO_RS17080 [CBO3452] or rpoC [CBO3487] or rpoB [CBO3488] | -
GTP:RNA guanylyltransferase (DNA-directed) | A 3'-phosphopolynucleotide + GTP <=> diphosphate(3-) + A 3'-phosphopolynucleotide | intracellular | 2.7.7.48, 2.7.7.6 | rpoZ [CBO2512A] or CBO_RS17080 [CBO3452] or rpoC [CBO3487] or rpoB [CBO3488] | -
ATP diphosphate-lyase (cyclizing; 3',5'-cyclic-AMP-forming) | ATP <=> diphosphate(3-) + 3',5'-cyclic AMP(1-) | intracellular | 4.6.1.1 | CBO_RS01135 [CBO0191] or MetaCyc_GJ72_238_MONOMER | -
Deoxyadenosine 5'-triphosphate:DNA deoxynucleotidyltransferase (DNA-directed) | diphosphate(3-) + DNA <=> dATP + DNA | intracellular | 2.7.7.7 | dnaN [CBO0002] or dnaX [CBO0031] or CBO_RS00460 [CBO0056] or CBO_RS01455 [CBO0256] or CBO_RS11845 [CBO2423] or holA [CBO2968] or polA [CBO3014] or CBO_RS16685 [CBO3374] or CBO_RS18190 [CBOP01] | -
2'-Deoxyadenosine 5'-triphosphate:oxydized-thioredoxin 2'-oxidoreductase | thioredoxin + ATP <=> thioredoxin disulfide + H2O + dATP | intracellular | 1.17.4.2 | CBO_RS00640 [CBO0094] | -
dATP:pyruvate 2-O-phosphotransferase | pyruvate + dATP <=> H(+) + dADP + phosphoenolpyruvate | intracellular | 2.7.1.40 | pyk [CBO3372] | -
2'-Deoxyadenosine 5'-diphosphate:oxidized-thioredoxin 2'-oxidoreductase | thioredoxin + ADP <=> thioredoxin disulfide + H2O + dADP | intracellular | 1.17.4.1 | CBO_RS13795 [CBO2813] or CBO_RS13800 [CBO2814] or MetaCyc_GJ72_2900_MONOMER or MetaCyc_GJ72_2901_MONOMER | -
ATP:dAMP phosphotransferase | dADP + ADP <=> ATP + dAMP | intracellular | 2.7.4.11, 2.7.4.3 | CBO_RS17120 [CBO3460] | -
2'-Deoxyadenosine 5'-monophosphate phosphohydrolase | H2O + dAMP <=> 2'-deoxyadenosine + phosphate | intracellular | 3.1.3.5 | surE [CBO0233] | -
Deoxyadenosine:orthophosphate ribosyltransferase | adenine + 2-deoxy-alpha-D-ribose 1-phosphate(2-) <=> 2'-deoxyadenosine + phosphate | intracellular | 2.4.2.1, 2.4.2.4 | CBO_RS09135 [CBO1864] | -
ATP:deoxyadenosine 5'-phosphotransferase | H(+) + dAMP + ADP <=> ATP + 2'-deoxyadenosine | intracellular | 2.7.1.74, 2.7.1.76 | surE [CBO0233] | -
ATP:dADP phosphotransferase | ATP + dADP <=> dATP + ADP | intracellular | 2.7.4.6 | pyk [CBO3372] | -
2'-Deoxyguanosine 5'-triphosphate:oxydized-thioredoxin 2'-oxidoreductase | thioredoxin + GTP <=> thioredoxin disulfide + H2O + dGTP(3-) | intracellular | 1.17.4.2 | CBO_RS00640 [CBO0094] | -
Deoxyguanosine 5'-triphosphate:DNA deoxynucleotidyltransferase (DNA-directed) | diphosphate(3-) + DNA <=> dGTP(3-) + DNA | intracellular | 2.7.7.7 | dnaN [CBO0002] or dnaX [CBO0031] or CBO_RS00460 [CBO0056] or CBO_RS01455 [CBO0256] or CBO_RS11845 [CBO2423] or holA [CBO2968] or polA [CBO3014] or CBO_RS16685 [CBO3374] or CBO_RS18190 [CBOP01] | -
dGTP:pyruvate 2-O-phosphotransferase | pyruvate + dGTP(3-) <=> H(+) + dGDP + phosphoenolpyruvate | intracellular | 2.7.1.40 | pyk [CBO3372] | -
ATP:dGDP phosphotransferase | H(+) + ATP + dGDP <=> dGTP(3-) + ADP | intracellular | 2.7.4.6 | pyk [CBO3372] | -
AMP:diphosphate phospho-D-ribosyltransferase | adenine + 5-phosphoribosyl diphosphate <=> diphosphate(3-) + AMP | intracellular | 2.4.2.7, 2.4.2.8 | CBO_RS09840 [CBO2005] or CBO_RS15010 [CBO3060] or MetaCyc_GJ72_2071_MONOMER or MetaCyc_GJ72_3160_MONOMER | -
Xanthosine-5'-phosphate:ammonia ligase (AMP-forming) | 2 H(+) + diphosphate(3-) + GMP(3-) + AMP <=> NH4(+) + 5'-xanthylate(2-) + ATP | intracellular | 6.3.4.1, 6.3.5.2 | guaA [CBO3295] or MetaCyc_GJ72_3418_MONOMER | -
Adenine aminohydrolase | H(+) + adenine + H2O <=> NH4(+) + hypoxanthine | intracellular | 3.5.4.2 | ade [CBO0294] or MetaCyc_GJ72_345_MONOMER | -
IMP:diphosphate phospho-D-ribosyltransferase | hypoxanthine + 5-phosphoribosyl diphosphate <=> diphosphate(3-) + IMP(2-) | intracellular | 2.4.2.8 | hpt [CBO3081] or hpt [CBO3525] or MetaCyc_GJ72_3181_MONOMER or MetaCyc_GJ72_3672_MONOMER | -
IMP:NAD+ oxidoreductase | H(+) + NADH(2-) + 5'-xanthylate(2-) <=> IMP(2-) + H2O + NAD(+) | intracellular | 1.1.1.205 | guaB [CBO3296] | -
Inosine 5'-triphosphate pyrophosphohydrolase | H2O + ITP(3-) <=> H(+) + diphosphate(3-) + IMP(2-) | intracellular | 3.6.1.-, 3.6.1.19, 3.6.1.8 | CBO_RS16135 [CBO3261] | -
IMP 1,2-hydrolase (decyclizing) | IMP(2-) + H2O <=> 5-formamido-1-(5-phospho-D-ribosyl)imidazole-4-carboxamide(2-) | intracellular | 2.1.2.3, 3.5.4.10 | purH [CBO2873] or MetaCyc_GJ72_2965_MONOMER | -
10-Formyltetrahydrofolate:5'-phosphoribosyl-5-amino-4-imidazolecarboxamide formyltransferase | 10-formyltetrahydrofolate(2-) + 5-amino-1-(5-phospho-D-ribosyl)imidazole-4-carboxamide(2-) <=> 5-formamido-1-(5-phospho-D-ribosyl)imidazole-4-carboxamide(2-) + (6S)-5,6,7,8-tetrahydrofolate | intracellular | 2.1.2.3 | purH [CBO2873] or purN [CBO2874] or CBO_RS17505 [CBO3523] or MetaCyc_GJ72_2965_MONOMER | -
5-formaminoimidazole-4-carboxamide-1-beta-D-ribofuranosyl 5'-monophosphate synthetase | ATP + 5-amino-1-(5-phospho-D-ribosyl)imidazole-4-carboxamide(2-) + formate <=> 5-formamido-1-(5-phospho-D-ribosyl)imidazole-4-carboxamide(2-) + ADP + phosphate | intracellular | 6.3.4.- | purH [CBO2873] | -
10-Formyltetrahydrofolate:5'-phosphoribosylglycinamide formyltransferase | H(+) + N(2)-formyl-N(1)-(5-phospho-D-ribosyl)glycinamide(2-) + (6S)-5,6,7,8-tetrahydrofolate <=> 10-formyltetrahydrofolate(2-) + N(1)-(5-phospho-D-ribosyl)glycinamide(1-) | intracellular | 2.1.2.2 | purN [CBO2874] or purH [CBO2873] or CBO_RS17505 [CBO3523] or MetaCyc_GJ72_2966_MONOMER | -
5-Phospho-D-ribosylamine:glycine ligase (ADP-forming) | H(+) + N(1)-(5-phospho-D-ribosyl)glycinamide(1-) + ADP + phosphate <=> glycine + ATP + 5-phosphonato-D-ribosylaminium(1-) | intracellular | 6.3.4.13 | purD [CBO2872] or MetaCyc_GJ72_2964_MONOMER | -
5-Formiminotetrahydrofolate:glycine N-formiminotransferase | glycine + 5-formimidoyltetrahydrofolate(2-) <=> N-formimidoylglycine zwitterion + (6S)-5,6,7,8-tetrahydrofolate | intracellular | 2.1.2.4 | MetaCyc_GJ72_3212_MONOMER | -
5'-Inosinate phosphoribohydrolase | hypoxanthine + D-ribose 5-phosphate <=> IMP(2-) + H2O | intracellular | 3.2.2.12 | hpt [CBO3081] or hpt [CBO3525] | -
XMP:pyrophosphate phosphoribosyltransferase | 9H-xanthine + 5-phosphoribosyl diphosphate <=> diphosphate(3-) + 5'-xanthylate(2-) | intracellular | 2.4.2.22, 2.4.2.8 | hpt [CBO3081] or hpt [CBO3525] or CBO_RS01750 [CBO0317] or CBO_RS05775 [CBO1139] or MetaCyc_GJ72_369_MONOMER or MetaCyc_GJ72_1207_MONOMER | -
GMP:diphosphate 5-phospho-alpha-D-ribosyltransferase | guanine + 5-phosphoribosyl diphosphate <=> diphosphate(3-) + GMP(3-) | intracellular | 2.4.2.22, 2.4.2.7, 2.4.2.8 | hpt [CBO3081] or hpt [CBO3525] or CBO_RS01750 [CBO0317] or CBO_RS05775 [CBO1139] or CBO_RS09840 [CBO2005] or CBO_RS15010 [CBO3060] or MetaCyc_GJ72_3181_MONOMER or MetaCyc_GJ72_3672_MONOMER | -
Guanosine 5'-monophosphate phosphohydrolase | guanosine + phosphate <=> GMP(3-) + H2O | intracellular | 3.1.3.1, 3.1.3.2, 3.1.3.25, 3.1.3.31, 3.1.3.5, 3.1.3.6, 3.6.1.11 | surE [CBO0233] or MetaCyc_GJ72_282_MONOMER | -
GTP diphosphohydrolase (diphosphate-forming) | H2O + GTP <=> H(+) + diphosphate(3-) + GMP(3-) | intracellular | 3.5.4.25, 3.6.1.19, 3.6.1.55, 3.6.1.8, 3.6.1.9 | CBO_RS16135 [CBO3261] | -
XTP pyrophosphohydrolase | H(+) + diphosphate(3-) + 5'-xanthylate(2-) <=> XTP(3-) + H2O | intracellular | 3.6.1.-, 3.6.1.19 | CBO_RS16135 [CBO3261] | -
2'-Deoxyinosine-5'-triphosphate pyrophosphohydrolase | dITP + H2O <=> H(+) + diphosphate(3-) + dIMP | intracellular | 3.6.1.-, 3.6.1.19 | CBO_RS16135 [CBO3261] | -
GTP diphosphate-lyase (cyclizing; 3',5'-cyclic-GMP-forming) | diphosphate(3-) + 3',5'-cyclic GMP(1-) <=> GTP | intracellular | 4.6.1.1, 4.6.1.2 | CBO_RS01135 [CBO0191] | -
1-(5'-Phosphoribosyl)-5-amino-4-imidazolecarboxamide:pyrophosphate phosphoribosyltransferase | 5-phosphoribosyl diphosphate + 5-amino-4-imidazolecarboxyamide <=> diphosphate(3-) + 5-amino-1-(5-phospho-D-ribosyl)imidazole-4-carboxamide(2-) | intracellular | 2.4.2.7 | CBO_RS09840 [CBO2005] or CBO_RS15010 [CBO3060] | -
1-(5'-Phosphoribosyl)-5-amino-4-(N-succinocarboxamide)-imidazole AMP-lyase | (2S)-2-[5-amino-1-(5-O-phosphonato-beta-D-ribosyl)imidazole-4-carboxamido]succinate <=> 5-amino-1-(5-phospho-D-ribosyl)imidazole-4-carboxamide(2-) + fumarate(2-) | intracellular | 4.3.2.2 | purB [CBO2396] or MetaCyc_GJ72_2465_MONOMER | -
ATP:sulfate adenylyltransferase | H(+) + ATP + sulfate <=> diphosphate(3-) + adenosine 5'-phosphosulfate | intracellular | 2.7.7.4 | - | -
guanosine-3',5'-bis(diphosphate) 3'-diphosphohydrolase | H(+) + guanosine 3',5'-bis(diphosphate) + H2O <=> diphosphate(3-) + GDP(2-) | intracellular | 3.1.7.2 | MetaCyc_GJ72_3159_MONOMER | -
ATP:GDP phosphotransferase | H(+) + GTP + ADP <=> ATP + GDP(2-) | intracellular | 2.7.4.6, 2.7.4.8 | pyk [CBO3372] | -
GTP phosphohydrolase | H(+) + H2O + GTP <=> H(+) + GDP(2-) + phosphate | intracellular | 3.6.1.15, 3.6.1.3, 3.6.1.5, 3.6.5.-, 3.6.5.1, 3.6.5.2, 3.6.5.3, 3.6.5.4, 3.6.5.5, 3.6.5.6, 3.6.5.n1 | MetaCyc_GJ72_3616_MONOMER or MetaCyc_GJ72_3630_MONOMER or MetaCyc_GJ72_3083_MONOMER | -
Xanthosine 5'-phosphate phosphohydrolase | H2O + 5'-xanthylate(2-) <=> xanthosine + phosphate | intracellular | 3.1.3.5 | surE [CBO0233] | -
Xanthosine:orthophosphate ribosyltransferase | 9H-xanthine + alpha-D-ribose 1-phosphate(2-) <=> xanthosine + phosphate | intracellular | 2.4.2.-, 2.4.2.1 | CBO_RS09135 [CBO1864] or MetaCyc_GJ72_1925_MONOMER | -
Xanthosine ribohydrolase | H2O + xanthosine <=> 9H-xanthine + beta-D-ribose | intracellular | 3.2.2.1 | CBO_RS12850 [CBO2621] | -
Adenosine ribohydrolase | H2O + adenosine <=> adenine + beta-D-ribose | intracellular | 3.2.2.1, 3.2.2.7, 3.2.2.8 | CBO_RS12850 [CBO2621] or CBO_RS09135 [CBO1864] | -
Inosine ribohydrolase | H2O + inosine <=> hypoxanthine + beta-D-ribose | intracellular | 3.2.2.1, 3.2.2.2, 3.2.2.8 | CBO_RS12850 [CBO2621] | -
Guanosine ribohydrolase | H2O + guanosine <=> guanine + beta-D-ribose | intracellular | 3.2.2.1, 3.2.2.2, 3.2.2.8 | CBO_RS12850 [CBO2621] | -
guanosine:phosphate alpha-D-ribosyltransferase | guanine + alpha-D-ribose 1-phosphate(2-) <=> guanosine + phosphate | intracellular | 2.4.2.1, 2.4.2.15 | CBO_RS09135 [CBO1864] or MetaCyc_GJ72_1925_MONOMER | -
Guanine aminohydrolase | H(+) + H2O + guanine <=> NH4(+) + 9H-xanthine | intracellular | 3.5.4.3 | MetaCyc_GJ72_1355_MONOMER | -
hypoxanthine:NAD+ oxidoreductase | H2O + hypoxanthine + NAD(+) <=> H(+) + NADH(2-) + 9H-xanthine | intracellular | 1.1.1.204, 1.17.1.4 | xdhA [CBO1285] or xdhB [CBO1286] or MetaCyc_GJ72_309_MONOMER or MetaCyc_GJ72_310_MONOMER or MetaCyc_GJ72_1352_MONOMER or MetaCyc_GJ72_1353_MONOMER or MetaCyc_GJ72_2972_MONOMER | -
xanthine:NAD+ oxidoreductase | H(+) + NADH(2-) + 7,9-dihydro-1H-purine-2,6,8(3H)-trione <=> 9H-xanthine + H2O + NAD(+) | intracellular | 1.1.1.204, 1.17.1.4 | xdhA [CBO1285] or xdhB [CBO1286] | -
Hypoxanthine:oxygen oxidoreductase | H2O + hypoxanthine + dioxygen <=> 9H-xanthine + hydrogen peroxide | intracellular | 1.17.1.4, 1.17.3.2, 1.2.3.11 | xdhA [CBO1285] or xdhB [CBO1286] | -
Xanthine:oxygen oxidoreductase | hydrogen peroxide + 7,9-dihydro-1H-purine-2,6,8(3H)-trione <=> 9H-xanthine + H2O + dioxygen | intracellular | 1.17.3.2 | xdhA [CBO1285] or xdhB [CBO1286] | -
R02141 | H(+) + 4-ureido-5-imidazole carboxylate <=> 9H-xanthine + H2O | intracellular | 3.5.2.- | - | -
inosine:phosphate alpha-D-ribosyltransferase | hypoxanthine + alpha-D-ribose 1-phosphate(2-) <=> inosine + phosphate | intracellular | 2.4.2.1, 2.4.2.15, 2.4.2.44 | CBO_RS09135 [CBO1864] or MetaCyc_GJ72_1925_MONOMER | -
Adenosine:phosphate alpha-D-ribosyltransferase | adenosine + phosphate <=> adenine + alpha-D-ribose 1-phosphate(2-) | intracellular | 2.4.2.1, 2.4.2.28 | CBO_RS09135 [CBO1864] or CBO_RS12850 [CBO2621] or MetaCyc_GJ72_1925_MONOMER | -
D-Ribose 1,5-phosphomutase | alpha-D-ribose 1-phosphate(2-) <=> D-ribose 5-phosphate | intracellular | 5.4.2.2, 5.4.2.7 | CBO_RS15285 [CBO3114] | -
ATP:D-ribose-5-phosphate diphosphotransferase | H(+) + AMP + 5-phosphoribosyl diphosphate <=> ATP + D-ribose 5-phosphate | intracellular | 2.7.6.1 | CBO_RS17620 [CBO3544] or MetaCyc_GJ72_3693_MONOMER | -
ADP-ribose ribophosphohydrolase | H2O + ADP-D-ribose <=> 2 H(+) + AMP + D-ribose 5-phosphate | intracellular | 3.6.1.-, 3.6.1.13, 3.6.1.21, 3.6.1.53 | CBO_RS02560 [CBO0474] or CBO_RS09155 [CBO1867] or MetaCyc_GJ72_535_MONOMER or MetaCyc_GJ72_1929_MONOMER | -
1-(5-Phosphoribosyl)-5-amino-4-carboxyimidazole:L-aspartate ligase (ADP-forming) | H(+) + (2S)-2-[5-amino-1-(5-O-phosphonato-beta-D-ribosyl)imidazole-4-carboxamido]succinate + ADP + phosphate <=> ATP + L-aspartate(1-) + 5-amino-1-(5-phosphonato-D-ribosyl)imidazole-4-carboxylate | intracellular | 6.3.2.6 | purC [CBO2877] or MetaCyc_GJ72_2969_MONOMER | -
5-carboxyamino-1-(5-phospho-D-ribosyl)imidazole carboxymutase | 5-amino-1-(5-phosphonato-D-ribosyl)imidazole-4-carboxylate <=> 5-carboxylatoamino-1-(5-O-phosphonato-D-ribosyl)imidazole(3-) | intracellular | 5.4.99.18 | purE [CBO2878] | -
ATP:AMP phosphotransferase | AMP + ATP <=> 2 ADP | intracellular | 2.7.4.3 | CBO_RS17120 [CBO3460] or MetaCyc_GJ72_3593_MONOMER | -
ATP phosphohydrolase | H2O + ATP <=> H(+) + ADP + phosphate | intracellular | 3.6.3.6 | CBO_RS14190 [CBO2894] or CBO_RS12860 [CBO2623] or CBO_RS12865 [CBO2624] or CBO_RS12870 [CBO2625] or CBO_RS12875 [CBO2625A] or CBO_RS12880 [CBO2626] or CBO_RS12885 [CBO2627] or CBO_RS12890 [CBO2628] or CBO_RS12895 [CBO2629] or CBO_RS12900 [CBO2629A] or MetaCyc_GJ72_2388_MONOMER or MetaCyc_GJ72_2152_MONOMER | -
ATP:ADP phosphatransferase | ATP + ADP <=> ATP + ADP | intracellular | 2.4.2.12, 2.7.4.6, 3.6.4.10 | pyk [CBO3372] | -
ATP:adenosine 5'-phosphotransferase | H(+) + AMP + ADP <=> adenosine + ATP | intracellular | 2.7.1.20, 2.7.1.74 | surE [CBO0233] | -
Adenosine 5'-monophosphate phosphohydrolase | adenosine + phosphate <=> AMP + H2O | intracellular | 3.1.3.1, 3.1.3.2, 3.1.3.31, 3.1.3.5, 3.1.3.6, 3.6.1.11, 3.6.1.5, 3.6.1.9 | surE [CBO0233] or MetaCyc_GJ72_282_MONOMER | -
Carbamoyl-phosphate:oxamate carbamoyltransferase | oxalurate + phosphate <=> carbamoyl phosphate(2-) + oxamate | intracellular | 2.1.3.5 | - | -
(S)-Ureidoglycolate:NADP+ oxidoreductase | H(+) + oxalurate + NADPH <=> (-)-ureidoglycolate + NADP(+) | intracellular | 1.1.1.154 | - | -
guanosine 3'-diphosphate 5'-triphosphate 5'-phosphohydrolase | 2 H(+) + guanosine 3',5'-bis(diphosphate) + phosphate <=> H(+) + guanosine 3'-diphosphate 5'-triphosphate + H2O | intracellular | 3.6.1.11, 3.6.1.40 | - | -
ATP:GTP 3'-diphosphotransferase | H(+) + AMP + guanosine 3'-diphosphate 5'-triphosphate <=> ATP + GTP | intracellular | 2.7.6.5 | yjbM [CBO0185] or CBO_RS15005 [CBO3059] or MetaCyc_GJ72_3159_MONOMER | -